Biosynthesis of secondary metabolites - Methanothermobacter sp. CaT2 (part 2 of 2)
KEGG pathway metc01110
Organism: Methanothermobacter sp. CaT2 (Prokaryotes > Archaea > Methanobacteriota > Methanothermobacter)
Derived from the reference map by orthology, which does not show that the pathway is active here.

## Further reactions
* 1,4-Dihydroxy-2-naphthoate + all-trans-Polyprenyl diphosphate <=> Demethylmenaquinol. all-trans-Polyprenyl diphosphate + 1,4-Dihydroxy-2-naphthoate <=> Demethylmenaquinol + Diphosphate + CO2 (R10757, EC 2.5.1.74). Catalysed by 1,4-dihydroxy-2-naphthoate polyprenyltransferase: MTCT_1644.
* 4-Hydroxy-3-polyprenylbenzoate <=> 2-Polyprenylphenol. 2-Polyprenylphenol + CO2 <=> 4-Hydroxy-3-polyprenylbenzoate (R04985, EC 4.1.1.98). Catalysed by flavin prenyltransferase: MTCT_0112.
* D-Mannose 6-phosphate <=> D-Mannose 1-phosphate (R01818, EC 5.4.2.8). Catalysed by phosphomannomutase / phosphoglucomutase: MTCT_1443.
* D-Mannose 1-phosphate <=> GDP-mannose. GTP + D-Mannose 1-phosphate <=> Diphosphate + GDP-mannose (R00885, EC 2.7.7.13). Catalysed by mannose-1-phosphate guanylyltransferase: MTCT_1605.
* Indoleglycerol phosphate <=> Indole. Indoleglycerol phosphate <=> Indole + D-Glyceraldehyde 3-phosphate (R02340, EC 4.2.1.20). Catalysed by tryptophan synthase alpha chain: MTCT_1515; tryptophan synthase beta chain: MTCT_1514; tryptophan synthase beta chain: MTCT_1341.
* L-Methionine <=> S-Adenosyl-L-methionine. Orthophosphate + Diphosphate + S-Adenosyl-L-methionine <=> ATP + L-Methionine + H2O (R00177, EC 2.5.1.6). Catalysed by S-adenosylmethionine synthetase: MTCT_1250.
* (S)-Malate <=> Oxaloacetate. (S)-Malate + NAD+ <=> Oxaloacetate + NADH + H+ (R00342, EC 1.1.1.37). Catalysed by malate dehydrogenase: MTCT_0154.
* L-Aspartate <=> beta-Alanine. L-Aspartate <=> beta-Alanine + CO2 (R00489, EC 4.1.1.11). Catalysed by tyrosine decarboxylase / aspartate 1-decarboxylase: MTCT_1010.
* L-Arogenate <=> L-Phenylalanine. L-Arogenate <=> L-Phenylalanine + H2O + CO2 (R00691, EC 4.2.1.51). Catalysed by prephenate dehydratase: MTCT_1112.
* Acetate <=> Acetyl-CoA. ATP + Acetate + CoA <=> AMP + Diphosphate + Acetyl-CoA (R00235, EC 6.2.1.1). Catalysed by acetyl-CoA synthetase: MTCT_0179, MTCT_0630, MTCT_1462.
* Glycerone phosphate <=> sn-Glycerol 1-phosphate. sn-Glycerol 1-phosphate + NAD+ <=> Glycerone phosphate + NADH + H+ (R05679, EC 1.1.1.261). Catalysed by glycerol-1-phosphate dehydrogenase [NAD(P)+]: MTCT_0534.
* sn-Glycerol 1-phosphate <=> 3-(O-Geranylgeranyl)-sn-glycerol 1-phosphate. Geranylgeranyl diphosphate + sn-Glycerol 1-phosphate <=> Diphosphate + 3-(O-Geranylgeranyl)-sn-glycerol 1-phosphate (R04158, EC 2.5.1.41). Catalysed by phosphoglycerol geranylgeranyltransferase: MTCT_0480.
* 3-(O-Geranylgeranyl)-sn-glycerol 1-phosphate <=> 2,3-Bis-(O-geranylgeranyl)-sn-glycerol 1-phosphate. Geranylgeranyl diphosphate + 3-(O-Geranylgeranyl)-sn-glycerol 1-phosphate <=> Diphosphate + 2,3-Bis-(O-geranylgeranyl)-sn-glycerol 1-phosphate (R04520, EC 2.5.1.42). Catalysed by geranylgeranylglycerol-phosphate geranylgeranyltransferase: MTCT_0992.
* 2,3-Bis-(O-geranylgeranyl)-sn-glycerol 1-phosphate <=> CDP-2,3-bis-(O-geranylgeranyl)-sn-glycerol. CTP + 2,3-Bis-(O-geranylgeranyl)-sn-glycerol 1-phosphate <=> Diphosphate + CDP-2,3-bis-(O-geranylgeranyl)-sn-glycerol (R08966, EC 2.7.7.67). Catalysed by CDP-2,3-bis-(O-geranylgeranyl)-sn-glycerol synthase: MTCT_0746.
* CDP-2,3-bis-(O-geranylgeranyl)-sn-glycerol <=> 2,3-Bis-(O-geranylgeranyl)-sn-glycero-1-phospho-L-serine. CDP-2,3-bis-(O-geranylgeranyl)-sn-glycerol + L-Serine <=> CMP + 2,3-Bis-(O-geranylgeranyl)-sn-glycero-1-phospho-L-serine (R10255, EC 2.7.8.38). Catalysed by archaetidylserine synthase: MTCT_0935.
* Glycerone phosphate <=> sn-Glycerol 1-phosphate. sn-Glycerol 1-phosphate + NADP+ <=> Glycerone phosphate + NADPH + H+ (R05680, EC 1.1.1.261). Catalysed by glycerol-1-phosphate dehydrogenase [NAD(P)+]: MTCT_0534.
* Pyruvate <=> Phosphoenolpyruvate. ATP + Pyruvate + H2O <=> AMP + Phosphoenolpyruvate + Orthophosphate (R00199, EC 2.7.9.2). Catalysed by pyruvate, water dikinase: MTCT_1011.
* Pyruvate <=> Acetyl-CoA. Pyruvate + CoA + NAD+ <=> Acetyl-CoA + CO2 + NADH + H+ (R00209, EC 1.2.1.104). Catalysed by dihydrolipoyl dehydrogenase: MTCT_1504.
* Pyruvate <=> Acetyl-CoA. 2 Reduced ferredoxin + Acetyl-CoA + CO2 + 2 H+ <=> 2 Oxidized ferredoxin + Pyruvate + CoA (R01196, EC 1.2.7.1, 1.2.7.11). Catalysed by pyruvate ferredoxin oxidoreductase alpha subunit: MTCT_1589; pyruvate ferredoxin oxidoreductase beta subunit: MTCT_1588; pyruvate ferredoxin oxidoreductase delta subunit: MTCT_1590; pyruvate ferredoxin oxidoreductase gamma subunit: MTCT_1591; 2-oxoglutarate/2-oxoacid ferredoxin oxidoreductase subunit alpha: MTCT_0461, MTCT_0941; 2-oxoglutarate/2-oxoacid ferredoxin oxidoreductase subunit beta: MTCT_0462, MTCT_0942.
* 4-Coumarate <=> 4-Hydroxystyrene. 4-Coumarate <=> 4-Hydroxystyrene + CO2 (R02952, EC 4.1.1.102). Catalysed by flavin prenyltransferase: MTCT_0112.
* L-Tyrosine <=> 3-(4-Hydroxyphenyl)pyruvate. L-Tyrosine + 2-Oxoglutarate <=> 3-(4-Hydroxyphenyl)pyruvate + L-Glutamate (R00734, EC 2.6.1.9). Catalysed by histidinol-phosphate aminotransferase: MTCT_1446.
* L-Tyrosine <=> Tyramine. L-Tyrosine <=> Tyramine + CO2 (R00736, EC 4.1.1.25). Catalysed by tyrosine decarboxylase / aspartate 1-decarboxylase: MTCT_1010.
* Menaquinone <=> Menaquinol. Menaquinone + H+ + NADH <=> Menaquinol + NAD+ (R02964, EC 1.6.5.2). Catalysed by NAD(P)H dehydrogenase (quinone): MTCT_0245.
* Phylloquinol <=> Phylloquinone. Phylloquinone + NADH + H+ <=> Phylloquinol + NAD+ (R03816, EC 1.6.5.2). Catalysed by NAD(P)H dehydrogenase (quinone): MTCT_0245.
* 2-Oxoglutarate <=> (R)-2-Hydroxybutane-1,2,4-tricarboxylate. Acetyl-CoA + H2O + 2-Oxoglutarate <=> (R)-2-Hydroxybutane-1,2,4-tricarboxylate + CoA (R00271, EC 2.3.3.14). Catalysed by methanogen homocitrate synthase: MTCT_1489.
* (R)-2-Hydroxybutane-1,2,4-tricarboxylate <=> (Z)-But-1-ene-1,2,4-tricarboxylate. (R)-2-Hydroxybutane-1,2,4-tricarboxylate <=> (Z)-But-1-ene-1,2,4-tricarboxylate + H2O (R03444, EC 4.2.1.114). Catalysed by methanogen homoaconitase large subunit: MTCT_1490; methanogen homoaconitase small subunit: MTCT_0743.
* 2-Oxoglutarate <=> Succinyl-CoA. 2 Reduced ferredoxin + Succinyl-CoA + CO2 + 2 H+ <=> 2 Oxidized ferredoxin + 2-Oxoglutarate + CoA (R01197, EC 1.2.7.11, 1.2.7.3). Catalysed by 2-oxoglutarate/2-oxoacid ferredoxin oxidoreductase subunit alpha: MTCT_0461, MTCT_0941; 2-oxoglutarate/2-oxoacid ferredoxin oxidoreductase subunit beta: MTCT_0462, MTCT_0942; 2-oxoglutarate ferredoxin oxidoreductase subunit delta: MTCT_0940; 2-oxoglutarate ferredoxin oxidoreductase subunit gamma: MTCT_0943.
* 2-Oxoglutarate <=> Succinyl-CoA. 2-Oxoglutarate + CoA + NAD+ <=> Succinyl-CoA + CO2 + NADH + H+ (R08549, EC 1.2.1.105). Catalysed by dihydrolipoyl dehydrogenase: MTCT_1504.
* L-Glutamate <=> N-Acetyl-L-glutamate. Acetyl-CoA + L-Glutamate <=> CoA + N-Acetyl-L-glutamate (R00259, EC 2.3.1.1). Catalysed by glutamate N-acetyltransferase / amino-acid N-acetyltransferase: MTCT_0149.
* N-Acetyl-L-glutamate <=> N-Acetyl-L-glutamate 5-phosphate. ATP + N-Acetyl-L-glutamate <=> ADP + N-Acetyl-L-glutamate 5-phosphate (R02649, EC 2.7.2.8). Catalysed by acetylglutamate kinase: MTCT_0150.
* Protoporphyrin <=> Magnesium protoporphyrin. ATP + Protoporphyrin + Magnesium cation + H2O <=> ADP + Orthophosphate + Magnesium protoporphyrin + 2 H+ (R03877, EC 6.6.1.1). Catalysed by magnesium chelatase subunit D: MTCT_0483.
* 3-Phospho-D-glycerate <=> 3-Phospho-D-glyceroyl phosphate. ATP + 3-Phospho-D-glycerate <=> ADP + 3-Phospho-D-glyceroyl phosphate (R01512, EC 2.7.2.3). Catalysed by phosphoglycerate kinase: MTCT_0950.
* 3-Phospho-D-glycerate <=> 3-Phosphonooxypyruvate. 3-Phospho-D-glycerate + NAD+ <=> 3-Phosphonooxypyruvate + NADH + H+ (R01513, EC 1.1.1.95). Catalysed by D-3-phosphoglycerate dehydrogenase / 2-oxoglutarate reductase: MTCT_0881.
* L-Serine <=> O-Phospho-L-serine. O-Phospho-L-serine + H2O <=> L-Serine + Orthophosphate (R00582, EC 3.1.3.3). Catalysed by phosphoserine phosphatase: MTCT_1485.
* 2-(2'-Methylthio)ethylmalic acid <=> 3-(2'-Methylthio)ethylmalic acid (R08620, EC 4.2.1.170). Catalysed by 3-isopropylmalate/(R)-2-methylmalate dehydratase large subunit: MTCT_1259.
* 2-Oxo-5-methylthiopentanoic acid <=> Homomethionine. 2-Oxo-5-methylthiopentanoic acid + L-Amino acid <=> Homomethionine + 2-Oxo acid (R08622, EC 2.6.1.-). Catalysed by branched-chain amino acid aminotransferase: MTCT_1300.
* L-Homocysteine <=> L-Methionine. 5-Methyltetrahydropteroyltri-L-glutamate + L-Homocysteine <=> Tetrahydropteroyltri-L-glutamate + L-Methionine (R04405, EC 2.1.1.14). Catalysed by 5-methyltetrahydropteroyltriglutamate--homocysteine methyltransferase: MTCT_0694.
* 2-Phospho-D-glycerate <=> Phosphoenolpyruvate. 2-Phospho-D-glycerate <=> Phosphoenolpyruvate + H2O (R00658, EC 4.2.1.11). Catalysed by enolase 1/2/3: MTCT_0042.
* 2-Phospho-D-glycerate <=> 3-Phospho-D-glycerate (R01518, EC 5.4.2.12). Catalysed by 2,3-bisphosphoglycerate-independent phosphoglycerate mutase: MTCT_0359, MTCT_1450.
* Ammonia <=> L-Glutamine. L-Glutamine + H2O <=> L-Glutamate + Ammonia (R00256, EC 3.5.1.2, 6.3.5.5). Catalysed by carbamoyl-phosphate synthase large subunit: MTCT_0905; carbamoyl-phosphate synthase small subunit: MTCT_0906; phosphoribosylformylglycinamidine synthase subunit PurQ / glutaminase: MTCT_0134.
* L-Proline <=> (S)-1-Pyrroline-5-carboxylate. L-Proline + NAD+ <=> (S)-1-Pyrroline-5-carboxylate + NADH + H+ (R01248, EC 1.5.1.2). Catalysed by pyrroline-5-carboxylate reductase: MTCT_0814.
* L-Proline <=> (S)-1-Pyrroline-5-carboxylate. L-Proline + NADP+ <=> (S)-1-Pyrroline-5-carboxylate + NADPH + H+ (R01251, EC 1.5.1.2). Catalysed by pyrroline-5-carboxylate reductase: MTCT_0814.
* ADP <=> ATP. ATP + H2O <=> ADP + Orthophosphate (R00086, EC 3.6.1.15). Catalysed by nucleoside-triphosphatase: MTCT_0969.
* Phosphatidylserine <=> Phosphatidylethanolamine. Phosphatidylserine <=> Phosphatidylethanolamine + CO2 (R02055, EC 4.1.1.65). Catalysed by phosphatidylserine decarboxylase: MTCT_0934.
* ADP <=> ATP. ATP + NDP <=> ADP + Nucleoside triphosphate (R00331, EC 2.7.4.6). Catalysed by nucleoside-diphosphate kinase: MTCT_0221.
* N-Acetyl-L-glutamate 5-semialdehyde <=> N-Acetyl-L-glutamate 5-phosphate. N-Acetyl-L-glutamate 5-semialdehyde + Orthophosphate + NADP+ <=> N-Acetyl-L-glutamate 5-phosphate + NADPH + H+ (R03443, EC 1.2.1.38). Catalysed by N-acetyl-gamma-glutamyl-phosphate reductase: MTCT_0759.
* sn-Glycerol 3-phosphate <=> Glycerone phosphate. sn-Glycerol 3-phosphate + NAD+ <=> Glycerone phosphate + NADH + H+ (R00842, EC 1.1.1.94). Catalysed by glycerol-3-phosphate dehydrogenase (NAD(P)+): MTCT_0310.
* sn-Glycerol 3-phosphate <=> Glycerone phosphate. sn-Glycerol 3-phosphate + NADP+ <=> Glycerone phosphate + NADPH + H+ (R00844, EC 1.1.1.94). Catalysed by glycerol-3-phosphate dehydrogenase (NAD(P)+): MTCT_0310.
* D-Fructose 1,6-bisphosphate <=> Glycerone phosphate + D-Glyceraldehyde 3-phosphate (R01068, EC 4.1.2.13). Catalysed by fructose 1,6-bisphosphate aldolase/phosphatase: MTCT_1539; fructose-bisphosphate aldolase / 2-amino-3,7-dideoxy-D-threo-hept-6-ulosonate synthase: MTCT_0503.
* D-Glyceraldehyde 3-phosphate <=> Glycerone phosphate (R01015, EC 5.3.1.1). Catalysed by triosephosphate isomerase (TIM): MTCT_0949.
* D-Glyceraldehyde 3-phosphate <=> 3-Phospho-D-glyceroyl phosphate. D-Glyceraldehyde 3-phosphate + Orthophosphate + NAD+ <=> 3-Phospho-D-glyceroyl phosphate + NADH + H+ (R01061, EC 1.2.1.59). Catalysed by glyceraldehyde-3-phosphate dehydrogenase (NAD(P)+) (phosphorylating): MTCT_0917.
* D-Glyceraldehyde 3-phosphate <=> 3-Phospho-D-glyceroyl phosphate. D-Glyceraldehyde 3-phosphate + Orthophosphate + NADP+ <=> 3-Phospho-D-glyceroyl phosphate + NADPH + H+ (R01063, EC 1.2.1.59). Catalysed by glyceraldehyde-3-phosphate dehydrogenase (NAD(P)+) (phosphorylating): MTCT_0917.
* D-Ribose 5-phosphate <=> 5-Phospho-alpha-D-ribose 1-diphosphate. ATP + D-Ribose 5-phosphate <=> AMP + 5-Phospho-alpha-D-ribose 1-diphosphate (R01049, EC 2.7.6.1). Catalysed by ribose-phosphate pyrophosphokinase: MTCT_0702.
* D-Ribose 5-phosphate <=> D-Ribulose 5-phosphate (R01056, EC 5.3.1.6). Catalysed by ribose 5-phosphate isomerase A: MTCT_0532.
* D-Fructose 6-phosphate <=> D-Fructose 1,6-bisphosphate. D-Fructose 1,6-bisphosphate + H2O <=> D-Fructose 6-phosphate + Orthophosphate (R00762, EC 3.1.3.11). Catalysed by fructose 1,6-bisphosphate aldolase/phosphatase: MTCT_1539.
* L-Aspartate 4-semialdehyde + 6-Deoxy-5-ketofructose 1-phosphate <=> 2-Amino-3,7-dideoxy-D-threo-hept-6-ulosonic acid. L-Aspartate 4-semialdehyde + 6-Deoxy-5-ketofructose 1-phosphate <=> 2-Amino-3,7-dideoxy-D-threo-hept-6-ulosonic acid + Hydroxypyruvaldehyde phosphate (R08568, EC 2.2.1.10). Catalysed by fructose-bisphosphate aldolase / 2-amino-3,7-dideoxy-D-threo-hept-6-ulosonate synthase: MTCT_0503.
* 2-Amino-3,7-dideoxy-D-threo-hept-6-ulosonic acid <=> 3-Dehydroquinate. 2-Amino-3,7-dideoxy-D-threo-hept-6-ulosonic acid + H2O + NAD+ <=> 3-Dehydroquinate + Ammonia + NADH + H+ (R08569, EC 1.4.1.24). Catalysed by 3-dehydroquinate synthase II: MTCT_0504.
* 2-Oxoadipate <=> Glutaryl-CoA. 2-Oxoadipate + CoA + NAD+ <=> Glutaryl-CoA + CO2 + NADH + H+ (R01933, EC 1.2.1.-). Catalysed by dihydrolipoyl dehydrogenase: MTCT_1504.
* Sirohydrochlorin <=> Nickel-sirohydrochlorin. Sirohydrochlorin + Nickel(2+) <=> Nickel-sirohydrochlorin + 2 H+ (R11626, EC 4.99.1.11). Catalysed by sirohydrochlorin cobalto/nickelchelatase: MTCT_1270.
* Nickel-sirohydrochlorin a,c-diamide <=> 15,17(3)-Seco-F430-17(3)-acid. ATP + Nickel-sirohydrochlorin a,c-diamide + 3 Reduced acceptor + H2O <=> ADP + Orthophosphate + 15,17(3)-Seco-F430-17(3)-acid + 3 Acceptor (R11628, EC 6.3.3.7). Catalysed by Ni-sirohydrochlorin a,c-diamide reductive cyclase subunit CfbC: MTCT_0570; Ni-sirohydrochlorin a,c-diamide reductive cyclase subunit CfbD: MTCT_1386.
* 15,17(3)-Seco-F430-17(3)-acid <=> Coenzyme F430. 15,17(3)-Seco-F430-17(3)-acid + ATP <=> Coenzyme F430 + ADP + Orthophosphate (R11629, EC 6.4.1.9). Catalysed by coenzyme F430 synthetase: MTCT_0791.
* Indole <=> L-Tryptophan. L-Serine + Indole <=> L-Tryptophan + H2O (R00674, EC 4.2.1.20). Catalysed by tryptophan synthase alpha chain: MTCT_1515; tryptophan synthase beta chain: MTCT_1514; tryptophan synthase beta chain: MTCT_1341.
* L-Arginine <=> Agmatine. L-Arginine <=> Agmatine + CO2 (R00566, EC 4.1.1.19). Catalysed by arginine decarboxylase: MTCT_0788.
* Agmatine <=> Putrescine. Agmatine + H2O <=> Putrescine + Urea (R01157, EC 3.5.3.11). Catalysed by agmatinase: MTCT_0786.
* Prephenate <=> 3-(4-Hydroxyphenyl)pyruvate. Prephenate + NAD+ <=> 3-(4-Hydroxyphenyl)pyruvate + CO2 + NADH + H+ (R01728, EC 1.3.1.12). Catalysed by prephenate dehydrogenase: MTCT_1497.
* (S)-Malate <=> Fumarate. (S)-Malate <=> Fumarate + H2O (R01082, EC 4.2.1.2). Catalysed by fumarate hydratase subunit alpha: MTCT_0874, MTCT_1585; fumarate hydratase subunit beta: MTCT_1009, MTCT_1742.
* D-Glucose 1-phosphate <=> alpha-D-Glucose 6-phosphate (R00959, EC 5.4.2.2). Catalysed by phosphomannomutase / phosphoglucomutase: MTCT_1443.
* D-Glucose 1-phosphate <=> D-Glucose 6-phosphate (R08639, EC 5.4.2.2). Catalysed by phosphomannomutase / phosphoglucomutase: MTCT_1443.
* D-Glucose 6-phosphate <=> 1D-myo-Inositol 3-phosphate (R07324, EC 5.5.1.4). Catalysed by myo-inositol-1-phosphate synthase: MTCT_0999.
* 1D-myo-Inositol 3-phosphate <=> myo-Inositol. 1D-myo-Inositol 3-phosphate + H2O <=> myo-Inositol + Orthophosphate (R01187, EC 3.1.3.25). Catalysed by myo-inositol-1(or 4)-monophosphatase: MTCT_0789.
* L-Homoserine <=> O-Succinyl-L-homoserine. Succinyl-CoA + L-Homoserine <=> CoA + O-Succinyl-L-homoserine (R01777, EC 2.3.1.46). Catalysed by homoserine O-acetyltransferase/O-succinyltransferase: MTCT_1660.
* Succinate <=> Succinyl-CoA. ATP + Succinate + CoA <=> ADP + Orthophosphate + Succinyl-CoA (R00405, EC 6.2.1.5). Catalysed by succinyl-CoA synthetase alpha subunit: MTCT_0490; succinyl-CoA synthetase beta subunit: MTCT_0944.
* Succinate <=> Fumarate. Fumarate + Coenzyme M + Coenzyme B <=> Succinate + Coenzyme M 7-mercaptoheptanoylthreonine-phosphate heterodisulfide (R10660, EC 1.3.4.1). Catalysed by fumarate reductase (CoM/CoB) subunit A: MTCT_1366; fumarate reductase (CoM/CoB) subunit B: MTCT_1689.
* AMP <=> ADP. ATP + AMP <=> 2 ADP (R00127, EC 2.7.4.3). Catalysed by adenylate kinase: MTCT_0027; adenylate kinase: MTCT_1478.
* IMP <=> 1-(5'-Phosphoribosyl)-5-formamido-4-imidazolecarboxamide. IMP + H2O <=> 1-(5'-Phosphoribosyl)-5-formamido-4-imidazolecarboxamide (R01127, EC 3.5.4.10). Catalysed by IMP cyclohydrolase: MTCT_0928.
* IMP <=> Xanthosine 5'-phosphate. IMP + NAD+ + H2O <=> Xanthosine 5'-phosphate + NADH + H+ (R01130, EC 1.1.1.205). Catalysed by IMP dehydrogenase: MTCT_0107.
* Xanthosine 5'-phosphate <=> Xanthosine. Xanthosine 5'-phosphate + H2O <=> Xanthosine + Orthophosphate (R02719, EC 3.1.3.5). Catalysed by 5'/3'-nucleotidase: MTCT_1303.
* L-Asparagine <=> L-Aspartate. ATP + L-Aspartate + L-Glutamine + H2O <=> AMP + Diphosphate + L-Asparagine + L-Glutamate (R00578, EC 6.3.5.4). Catalysed by asparagine synthase (glutamine-hydrolysing): MTCT_0355.
* 5-Phosphoribosylamine <=> 5-Phospho-alpha-D-ribose 1-diphosphate. 5-Phosphoribosylamine + Diphosphate + L-Glutamate <=> L-Glutamine + 5-Phospho-alpha-D-ribose 1-diphosphate + H2O (R01072, EC 2.4.2.14). Catalysed by amidophosphoribosyltransferase: MTCT_0573.
* L-Leucine <=> 4-Methyl-2-oxopentanoate. L-Leucine + 2-Oxoglutarate <=> 4-Methyl-2-oxopentanoate + L-Glutamate (R01090, EC 2.6.1.42). Catalysed by branched-chain amino acid aminotransferase: MTCT_1300.
* Homoisocitrate <=> 2-Oxoadipate. Homoisocitrate + NAD+ <=> 2-Oxoadipate + CO2 + NADH + H+ (R01934, EC 1.1.1.87). Catalysed by methanogen homoisocitrate dehydrogenase: MTCT_0151.
* N-Acetylornithine <=> N-Acetyl-L-glutamate 5-semialdehyde. N-Acetylornithine + 2-Oxoglutarate <=> N-Acetyl-L-glutamate 5-semialdehyde + L-Glutamate (R02283, EC 2.6.1.11). Catalysed by acetylornithine/N-succinyldiaminopimelate aminotransferase: MTCT_1213.
* 5-Phosphoribosylamine <=> 5'-Phosphoribosylglycinamide. ATP + 5-Phosphoribosylamine + Glycine <=> ADP + Orthophosphate + 5'-Phosphoribosylglycinamide (R04144, EC 6.3.4.13). Catalysed by phosphoribosylamine---glycine ligase: MTCT_1313.
* 5'-Phosphoribosyl-N-formylglycinamide <=> 2-(Formamido)-N1-(5'-phosphoribosyl)acetamidine. ATP + 5'-Phosphoribosyl-N-formylglycinamide + L-Glutamine + H2O <=> ADP + Orthophosphate + 2-(Formamido)-N1-(5'-phosphoribosyl)acetamidine + L-Glutamate (R04463, EC 6.3.5.3). Catalysed by phosphoribosylformylglycinamidine synthase subunit PurS: MTCT_0135; phosphoribosylformylglycinamidine synthase subunit PurQ / glutaminase: MTCT_0134; phosphoribosylformylglycinamidine synthase subunit PurL: MTCT_1248.
* 2-(Formamido)-N1-(5'-phosphoribosyl)acetamidine <=> Aminoimidazole ribotide. ATP + 2-(Formamido)-N1-(5'-phosphoribosyl)acetamidine <=> ADP + Orthophosphate + Aminoimidazole ribotide (R04208, EC 6.3.3.1). Catalysed by phosphoribosylformylglycinamidine cyclo-ligase: MTCT_1097.
* 5-Carboxyamino-1-(5-phospho-D-ribosyl)imidazole <=> 1-(5-Phospho-D-ribosyl)-5-amino-4-imidazolecarboxylate (R07405, EC 5.4.99.18). Catalysed by 5-(carboxyamino)imidazole ribonucleotide mutase: MTCT_1266.
* 1-(5-Phospho-D-ribosyl)-5-amino-4-imidazolecarboxylate <=> 1-(5'-Phosphoribosyl)-5-amino-4-(N-succinocarboxamide)-imidazole. ATP + 1-(5-Phospho-D-ribosyl)-5-amino-4-imidazolecarboxylate + L-Aspartate <=> ADP + Orthophosphate + 1-(5'-Phosphoribosyl)-5-amino-4-(N-succinocarboxamide)-imidazole (R04591, EC 6.3.2.6). Catalysed by phosphoribosylaminoimidazole-succinocarboxamide synthase: MTCT_0136.
* 1-(5'-Phosphoribosyl)-5-amino-4-(N-succinocarboxamide)-imidazole <=> 1-(5'-Phosphoribosyl)-5-amino-4-imidazolecarboxamide. 1-(5'-Phosphoribosyl)-5-amino-4-(N-succinocarboxamide)-imidazole <=> Fumarate + 1-(5'-Phosphoribosyl)-5-amino-4-imidazolecarboxamide (R04559, EC 4.3.2.2). Catalysed by adenylosuccinate lyase: MTCT_1402.
* 1-(5'-Phosphoribosyl)-5-amino-4-imidazolecarboxamide <=> 1-(5'-Phosphoribosyl)-5-formamido-4-imidazolecarboxamide. Formate + ATP + 1-(5'-Phosphoribosyl)-5-amino-4-imidazolecarboxamide <=> ADP + Orthophosphate + 1-(5'-Phosphoribosyl)-5-formamido-4-imidazolecarboxamide (R06975, EC 6.3.4.23). Catalysed by 5-formaminoimidazole-4-carboxamide-1-(beta)-D-ribofuranosyl 5'-monophosphate synthetase: MTCT_1094.
* Homoisocitrate <=> (Z)-But-1-ene-1,2,4-tricarboxylate. Homoisocitrate <=> (Z)-But-1-ene-1,2,4-tricarboxylate + H2O (R04371, EC 4.2.1.114). Catalysed by methanogen homoaconitase large subunit: MTCT_1490; methanogen homoaconitase small subunit: MTCT_0743.
* UDP-glucose <=> D-Glucose 1-phosphate. UTP + D-Glucose 1-phosphate <=> Diphosphate + UDP-glucose (R00289, EC 2.7.7.9). Catalysed by UTP--glucose-1-phosphate uridylyltransferase: MTCT_0562.
* UDP-glucose <=> alpha,alpha'-Trehalose 6-phosphate. UDP-glucose + alpha-D-Glucose 6-phosphate <=> UDP + alpha,alpha'-Trehalose 6-phosphate (R02737, EC 2.4.1.15). Catalysed by trehalose 6-phosphate synthase: MTCT_1603.
* alpha,alpha'-Trehalose 6-phosphate <=> alpha,alpha-Trehalose. alpha,alpha'-Trehalose 6-phosphate + H2O <=> alpha,alpha-Trehalose + Orthophosphate (R02778, EC 3.1.3.12). Catalysed by trehalose 6-phosphate phosphatase: MTCT_1606.
* Prephytoene diphosphate <=> all-trans-Phytoene + Diphosphate (R07270, EC 2.5.1.32). Catalysed by 15-cis-phytoene synthase: MTCT_1648.
* Enzyme N6-(dihydrolipoyl)lysine + NAD+ <=> Enzyme N6-(lipoyl)lysine + NADH + H+ (R07618, EC 1.8.1.4). Catalysed by dihydrolipoyl dehydrogenase: MTCT_1504.

## Other genes on the map
* MTCT_0785: ornithine cyclodeaminase [K28013; EC 4.3.1.12]

## Modules complete in this genome
* Lysine biosynthesis, DAP aminotransferase pathway, aspartate => lysine (M00527)
* Valine/isoleucine biosynthesis, pyruvate => valine / 2-oxobutanoate => isoleucine (M00019)
* Tryptophan biosynthesis, chorismate => tryptophan (M00023)
* C10-C20 isoprenoid biosynthesis, bacteria (M00364)
* C10-C20 isoprenoid biosynthesis, archaea (M00365)
* Leucine biosynthesis, 2-oxoisovalerate => 2-oxoisocaproate (M00432)
* C5 isoprenoid biosynthesis, mevalonate pathway, archaea (M00849)
* dTDP-L-Rha biosynthesis, Glc-1P => dTDP-L-Rha (M00793)
* Bacterioruberin biosynthesis, archaea, lycopene => bacterioruberin (M01041)

## Related pathways
* Glycolysis / Gluconeogenesis; Citrate cycle (TCA cycle); Pentose phosphate pathway; Ubiquinone and other terpenoid-quinone biosynthesis; Arginine biosynthesis; Purine metabolism; Alanine, aspartate and glutamate metabolism; Glycine, serine and threonine metabolism; Monobactam biosynthesis; Cysteine and methionine metabolism; Valine, leucine and isoleucine degradation; Valine, leucine and isoleucine biosynthesis; Lysine biosynthesis; Histidine metabolism; Tryptophan metabolism; Phenylalanine, tyrosine and tryptophan biosynthesis; Novobiocin biosynthesis; Starch and sucrose metabolism; Streptomycin biosynthesis; Polyketide sugar unit biosynthesis; Acarbose and validamycin biosynthesis; Glycerophospholipid metabolism; Glyoxylate and dicarboxylate metabolism; Butanoate metabolism; Riboflavin metabolism; Pantothenate and CoA biosynthesis; Porphyrin metabolism; Terpenoid backbone biosynthesis; Carotenoid biosynthesis; Biosynthesis of various plant secondary metabolites
